Path2Models BMID000000141363: Terpenoid backbone biosynthesis
Organism: Rubrivivax gelatinosus (strain NBRC 100245 / IL144)
18 reactions and 20 genes.
The model assigns no subsystems; reactions are grouped by the KEGG pathway of their KEGG reaction, so a group may be only a fragment of its pathway. Arrows are two-way because the pipeline did not curate directions.

reaction | equation | compartment | EC | gene rule | PMID
Acetyl-CoA:acetyl-CoA C-acetyltransferase | CoA + acetoacetyl-CoA(4-) <=> 2 acetyl-CoA(4-) | intracellular | 2.3.1.16, 2.3.1.9 | RGE_01440 or RGE_09950 or RGE_21080 or RGE_23760 or RGE_24070 or RGE_24390 or RGE_43520 | -
1-Deoxy-D-xylulose-5-phosphate pyruvate-lyase (carboxylating) | H(+) + pyruvate + D-glyceraldehyde 3-phosphate <=> CO(2) + 1-deoxy-D-xylulose 5-phosphate(2-) | intracellular | 2.2.1.7 | RGE_16690 | -
1-Deoxy-D-xylulose-5-phosphate isomeroreductase | H(+) + NADPH + 1-deoxy-D-xylulose 5-phosphate(2-) <=> 2-C-methyl-D-erythritol 4-phosphate(2-) + NADP(+) | intracellular | 1.1.1.267 | RGE_27330 | -
CTP: 2-C-Methyl-D-erythritol 4-phosphate cytidylyltransferase | H(+) + diphosphate(3-) + 4-CDP-2-C-methyl-D-erythritol(2-) <=> H(+) + 2-C-methyl-D-erythritol 4-phosphate(2-) + CTP(3-) | intracellular | 2.7.7.60 | RGE_26910 | -
dimethyallyl diphosphate:NADP+ oxidoreductase | Dimethylallyl diphosphate + H2O + NADP(+) <=> H(+) + NADPH + 1-hydroxy-2-methyl-2-(E)-butenyl 4-diphosphate | intracellular | 1.17.1.2 | RGE_35320 | -
(E)-4-hydroxy-3-methylbut-2-en-1-yl-diphosphate:oxidized ferredoxin oxidoreductase (hydrating) | H(+) + 2-C-methyl-D-erythritol 2,4-cyclic diphosphate(2-) + 2 reduced ferredoxin <=> 2 oxidized ferredoxin + H2O + 1-hydroxy-2-methyl-2-(E)-butenyl 4-diphosphate | intracellular | 1.17.7.1 | RGE_27560 | -
R08210 | Dimethylallyl diphosphate + H2O + NAD(+) <=> H(+) + NADH(2-) + 1-hydroxy-2-methyl-2-(E)-butenyl 4-diphosphate | intracellular | 1.17.1.2 | RGE_35320 | -
isopentenyl-diphosphate:NAD(P)+ oxidoreductase | H2O + NADP(+) + Isopentenyl diphosphate <=> H(+) + NADPH + 1-hydroxy-2-methyl-2-(E)-butenyl 4-diphosphate | intracellular | 1.17.1.2 | RGE_35320 | -
isopentenyl-diphosphate:NAD+ oxidoreductase | H2O + NAD(+) + Isopentenyl diphosphate <=> H(+) + NADH(2-) + 1-hydroxy-2-methyl-2-(E)-butenyl 4-diphosphate | intracellular | 1.17.1.2 | RGE_35320 | -
geranylgeranyl reductase | H(+) + Geranylgeranyl diphosphate + 3 NADPH <=> 3 NADP(+) + Phytyl diphosphate | intracellular | 1.3.1.83 | RGE_33390 | -
ATP:4-(Cytidine 5'-diphospho)-2-C-methyl-D-erythritol 2-phosphotransferase | H(+) + 4-CDP-2-C-methyl-D-erythritol 2-phosphate + ADP <=> 4-CDP-2-C-methyl-D-erythritol(2-) + ATP | intracellular | 2.7.1.148 | RGE_08720 | -
2-Phospho-4-(cytidine 5'-diphospho)-2-C-methyl-D-erythritol CMP-lyase (cyclizing) | 4-CDP-2-C-methyl-D-erythritol 2-phosphate <=> 2-C-methyl-D-erythritol 2,4-cyclic diphosphate(2-) + CMP | intracellular | 4.6.1.12 | RGE_26900 | -
GPPSYN-RXN | Dimethylallyl diphosphate + Isopentenyl diphosphate <=> Geranyl diphosphate + diphosphate(3-) | intracellular | 2.5.1.1, 2.5.1.10, 2.5.1.29 | RGE_16680 or RGE_33730 | -
Geranyl-diphosphate:isopentenyl-diphosphate geranyltrans-transferase | Geranyl diphosphate + Isopentenyl diphosphate <=> diphosphate(3-) + Farnesyl diphosphate | intracellular | 2.5.1.1, 2.5.1.10, 2.5.1.29 | RGE_16680 or RGE_33730 | -
(2E,6E)-farnesyl-diphosphate:isopentenyl-diphosphate cistransferase (adding 8 isopentenyl units) | Farnesyl diphosphate + 8 Isopentenyl diphosphate <=> 8 diphosphate(3-) + Undecaprenyl diphosphate | intracellular | 2.5.1.31 | RGE_27350 | -
trans,trans-Farnesyl-diphosphate:isopentenyl-diphosphate farnesyltranstransferase | Farnesyl diphosphate + Isopentenyl diphosphate <=> diphosphate(3-) + Geranylgeranyl diphosphate | intracellular | 2.5.1.29 | RGE_33730 | -
(2E,6E)-farnesyl-diphosphate:isopentenyl-diphosphate farnesyltranstransferase (adding 5 isopentenyl units) | Farnesyl diphosphate + 5 Isopentenyl diphosphate <=> 5 diphosphate(3-) + all-trans-Octaprenyl diphosphate | intracellular | 2.5.1.90 | RGE_42560 | -
CAAX protease | H2O + S-Farnesyl protein <=> a peptide + Protein C-terminal S-farnesyl-L-cysteine | intracellular | 3.4.22.-, 3.4.24.84 | RGE_13540 | -